2-carboxy-1,4-naphthoquinol biosynthesis in an organism or community that the file does not name
Subsystem of SGB_006 (petemeng/metagenomics-best-practices), a genome-scale metabolic model of an organism or community that the file does not name. It holds 6 reactions and 4 genes.

reaction | equation | compartment | EC | gene rule | PMID
rxn01258_c0: Chorismate hydroxymutase | Chorismate <-> Isochorismate | cytosol | 5.4.4.2 | SGB_006__k141_211_6 | -
rxn04675_c0: menaquinone biosynthesis protein-related | H+ + 2-Oxoglutarate + Isochorismate -> CO2 + Pyruvate + SHCHC | cytosol | 2.2.1.9 | SGB_006__k141_50202_1 | -
rxn11702_c0: 2-succinyl-5-enolpyruvyl-6-hydroxy-3-cyclohexene-1-carboxylate synthase | H+ + 2-Oxoglutarate + Isochorismate -> CO2 + 2-Succinyl-5-enolpyruvyl-6-hydroxy-3-cyclohexene-1-carboxylate | cytosol | 2.2.1.9 | SGB_006__k141_50202_1 | -
rxn02831_c0: O-Succinylbenzoate:CoA ligase (AMP-forming) | ATP + CoA + Succinylbenzoate -> PPi + H+ + AMP + Succinylbenzoyl-CoA | cytosol | 6.2.1.26 | SGB_006__k141_21431_4 | -
rxn02898_c0: O-Succinylbenzoyl-CoA 1,4-dihydroxy-2-naphthoate-lyase | Succinylbenzoyl-CoA -> CoA + 1-4-Dihydroxy-2-naphthoate | cytosol | 4.1.3.36 | SGB_006__k141_44394_3 | -
rxn05024_c0: 4-(2-carboxyphenyl)-4-oxobutanoyl-CoA dehydratase (cyclizing) | H+ + Succinylbenzoyl-CoA -> H2O + 1,4-Dihydroxy-2-naphthoyl-CoA | cytosol | 4.1.3.36 | SGB_006__k141_44394_3 | -

Genes: SGB_006__k141_211_6, SGB_006__k141_21431_4, SGB_006__k141_44394_3, SGB_006__k141_50202_1